MD2 (SystemsBioinformatics/pub-data): Phenylalanine tyrosine and tryptophan biosynthesis
Organism: Pseudomonas putida KT2440
3 reactions and 2 genes.

1. 3,4-Dihydroxyphenylethyleneglycol NAD+ oxidoreductase (34DHOXPEGOX), EC 1.1.1.1
   3,4-Dihydroxymandelaldehyde + H+ + NADH <=> 3,4-Dihydroxyphenylethyleneglycol + NAD+  (cytosol)
   Genes: PP_1616

2. Amidase (AMID2), EC 3.5.1.4
   H2O + 2 Phenylacetamide => Ammonium + Phenylacetic acid  (cytosol)
   Genes: PP_0613

3. Amidase (AMID3), EC 3.5.1.4
   H2O + Indole 3 acetamide => Indole 3 acetate + Ammonium  (cytosol)
   Genes: PP_0613